tRNA Charging in Escherichia coli str. K-12 substr. MG1655
Subsystem of eco_cellfree (igem2016-uoft-drylab/gol_FBA), a genome-scale metabolic model of Escherichia coli str. K-12 substr. MG1655. It holds 22 reactions and 24 genes.

reaction | equation | compartment | EC | gene rule | PMID
ALATRS: Alanyl-tRNA synthetase | ATP + L-Alanine + tRNA(Ala) → AMP + L-Alanyl-tRNA(Ala) + Diphosphate | all | 6.1.1.7 | alaS [b2697] | -
ARGTRS: Arginyl-tRNA synthetase | ATP + L-Arginine + tRNA(Arg) → AMP + L-Arginyl-tRNA(Arg) + Diphosphate | all | 6.1.1.19 | argS [b1876] | -
ASNTRS: Asparaginyl-tRNA synthetase | L-Asparagine + ATP + tRNA(Asn) → AMP + L-Asparaginyl-tRNA(Asn) + Diphosphate | all | 6.1.1.22 | asnS [b0930] | -
ASPTRS: Aspartyl-tRNA synthetase | ATP + L-Aspartate + tRNA(Asp) → AMP + L-Aspartyl-tRNA(Asp) + Diphosphate | all | 6.1.1.12 | aspS [b1866] | -
CYSTRS: Cysteinyl-tRNA synthetase | ATP + L-Cysteine + tRNA(Cys) → AMP + L-Cysteinyl-tRNA(Cys) + Diphosphate | all | 6.1.1.16 | cysS [b0526] | -
GLNTRS: Glutaminyl-tRNA synthetase | L-Glutamine + ATP + tRNA(Gln) → AMP + L-Glutaminyl-tRNA(Gln) + Diphosphate | all | 6.1.1.18 | glnS [b0680] | -
GLYTRS: Glycyl-tRNA synthetase | ATP + Glycine + tRNA(Gly) → AMP + Glycyl-tRNA(Gly) + Diphosphate | all | 6.1.1.14 | glyS [b3559] and glyQ [b3560] | -
HISTRS: Histidyl-tRNA synthetase | L-Histidine + tRNA(His) + ATP → AMP + Diphosphate + L-Histidyl-tRNA(His) | all | 6.1.1.21 | hisS [b2514] | -
ILETRS: Isoleucyl-tRNA synthetase | ATP + tRNA(Ile) + L-Isoleucine → AMP + L-Isoleucyl-tRNA(Ile) + Diphosphate | all | 6.1.1.5 | ileS [b0026] | -
LEUTRS: Leucyl-tRNA synthetase | ATP + tRNA(Leu) + L-Leucine → AMP + L-Leucyl-tRNA(Leu) + Diphosphate | all | 6.1.1.4 | leuS [b0642] | -
LYSTRS: Lysyl-tRNA synthetase | ATP + tRNA(Lys) + L-Lysine → AMP + L-Lysine-tRNA (Lys) + Diphosphate | all | 6.1.1.6 | lysU [b4129] or lysS [b2890] | -
METTRS: Methionyl-tRNA synthetase | ATP + L-Methionine + tRNA(Met) → AMP + L-Methionyl-tRNA (Met) + Diphosphate | all | 6.1.1.10 | metG [b2114] | -
FMETTRS: Methionyl-tRNA formyltransferase | 10-Formyltetrahydrofolate + L-Methionyl-tRNA (Met) → H+ + N-Formylmethionyl-tRNA + 5,6,7,8-Tetrahydrofolate | all | 2.1.2.9 | fmt [b3288] | -
PHETRS: Phenylalanyl-tRNA synthetase | ATP + L-Phenylalanine + tRNA(Phe) → AMP + Diphosphate + L-Phenylalanyl-tRNA(Phe) | all | 6.1.1.20 | pheT [b1713] and pheS [b1714] | -
PROTRS: Prolyl-tRNA synthetase | tRNA(Pro) + ATP + L-Proline → AMP + L-Prolyl-tRNA(Pro) + Diphosphate | all | 6.1.1.15 | proS [b0194] | -
SERTRS: Seryl-tRNA synthetase | ATP + tRNA(Ser) + L-Serine → AMP + L-Seryl-tRNA(Ser) + Diphosphate | all | 6.1.1.11 | serS [b0893] | -
SERTRS2: Seryl-tRNA synthetase (selenocystein) | ATP + L-Serine + tRNA(SeCys) → AMP + L-Seryl-tRNA(Sec) + Diphosphate | all | 6.1.1.11 | serS [b0893] | -
SELCYSS: selenocysteine synthase | L-Seryl-tRNA(Sec) + Selenophosphate → Phosphate + H+ + L-Selenocysteinyl-tRNA(Sec) | all | 2.9.1.1 | selA [b3591] | -
THRTRS: Threonyl-tRNA synthetase | ATP + tRNA(Thr) + L-Threonine → AMP + L-Threonyl-tRNA(Thr) + Diphosphate | all | 6.1.1.3 | thrS [b1719] | -
TRPTRS: Tryptophanyl-tRNA synthetase | ATP + L-Tryptophan + tRNA(Trp) → AMP + L-Tryptophanyl-tRNA(Trp) + Diphosphate | all | 6.1.1.2 | trpS [b3384] | -
TYRTRS: tyrosyl-tRNA synthetase | ATP + L-Tyrosine + tRNA(Tyr) → AMP + L-Tyrosyl-tRNA(Tyr) + Diphosphate | all | 6.1.1.1 | tyrS [b1637] | -
VALTRS: Valyl-tRNA synthetase | ATP + tRNA(Val) + L-Valine → AMP + L-Valyl-tRNA(Val) + Diphosphate | all | 6.1.1.9 | valS [b4258] | -

Genes: alaS, argS, asnS, aspS, cysS, fmt, glnS, glyS, glyQ, hisS, ileS, leuS, lysU, lysS, metG, pheT, pheS, proS, selA, serS, thrS, trpS, tyrS, valS